One subsystem of iMOLT4 (opencobra/cobratoolbox), a genome-scale metabolic model of Homo sapiens: 12 reactions and 15 genes.

- 2-Oxoglutarate + L-alanine ⇌ pyruvate + L-glutamate(1-) in the cytosol. L-alanine transaminase (EC 2.6.1.2), encoded by (GPT) or (GPT2).
- Ammonium + ATP(4-) + L-glutamate(1-) → H+ + ADP + phosphate + L-glutamine in the cytosol. Glutamine synthetase (EC 6.3.1.2), encoded by (GLUL) or (LGSN).
- H+ + L-glutamate(1-) → CO2 + 4-Aminobutanoate in the cytosol. Glutamate Decarboxylase (EC 4.1.1.15), encoded by (GAD1) or (GAD2) or (GAD1).
- 2 ATP(4-) + Bicarbonate + Ammonium → 2 H+ + 2 ADP + phosphate + Carbamoyl phosphate in the mitochondrion. Carbamoyl-phosphate synthase (ammonia) (mitochondria (EC 6.3.4.16, 6.3.5.5), encoded by (CPS1) or (CPS1).
- H2O + L-glutamine → L-glutamate(1-) + Ammonium in the mitochondrion. Glutaminase (mitochondrial) (EC 1.4.1.13, 1.4.7.1, 3.5.1.2), encoded by (GLS) or (GLS2) or (GLS2).
- 2-Oxoglutarate + 4-Aminobutanoate ⇌ L-glutamate(1-) + Succinic semialdehyde in the mitochondrion. 4-aminobutyrate transaminase, reversible (mitochondrial) (EC 2.6.1.19), encoded by (ABAT) or (ABAT).
- H2O + NAD+ + L-glutamate(1-) ⇌ H+ + 2-Oxoglutarate + NADH + Ammonium in the mitochondrion. GLUDxm, encoded by (GLUD2) or (GLUD1).
- H2O + NADP+ + L-glutamate(1-) ⇌ H+ + NADPH + 2-Oxoglutarate + Ammonium in the mitochondrion. Glutamate dehydrogenase (NADP), mitochondrial (EC 1.4.1.13, 1.4.1.3, 1.4.1.4), encoded by (GLUD2) or (GLUD1).
- H2O + NAD+ + Succinic semialdehyde → 2 H+ + NADH + Succinate in the mitochondrion. Succinate-semialdehyde:NAD+ oxidoreductase, mitochondria (EC 1.2.1.16, 1.2.1.24), encoded by (ALDH5A1) or (ALDH5A1).
- H+ + NADPH + Oxidized glutathione → NADP+ + 2 Reduced glutathione in the cytosol. GTHO, encoded by GSR.
- H+ + NADPH + Oxidized glutathione → NADP+ + 2 Reduced glutathione in the mitochondrion. Glutathione oxidoreductase (EC 1.8.1.7), encoded by GSR.
- 2 H2O + NAD+ + 1-Pyrroline-5-carboxylate → H+ + NADH + L-glutamate(1-) in the mitochondrion. 1 pyrroline 5 carboxylate dehydrogenase  mitochondrial (EC 1.2.1.88, 1.5.1.12), encoded by (ALDH4A1) or (ALDH4A1).

Genes: ABAT, GPT, GPT2, CPS1, GLUL, LGSN, GAD1, GAD2, GLUD2, GLUD1, GLS, GLS2, GSR, ALDH4A1, ALDH5A1

Subsystem: Glutamate metabolism